HS (PaulineGHG/aucomana): nitrate reduction X (dissimilatory, periplasmic)
Organism: an organism or community that the file does not name
3 reactions and 21 genes.

1. cytochrome c-type protein napC
   nitrate + 2 a reduced [NapC protein] + 2 H+ -> H2O + 2 an oxidized [NapC protein] + nitrite  (extracellular)
   Genes: (CP000802_1_2329) or (CP000802_1_1543) or (CP000802_1_2333) or (CP000802_1_2331) or (CP000802_1_2330) or (CP000802_1_2332) or (CP000802_1_1962) or (CP000802_1_2334) or (CP000802_1_1328) or (CP000802_1_1331) or (CP000802_1_1330) or (CP000802_1_1329) or (CP000802_1_1546) or (CP000802_1_1102) or (CP000802_1_1544) or (CP000802_1_1545) or (CP000802_1_4315)

2. ferredoxin-type protein NapH
   an ubiquinol [cytosol] + 2 an oxidized [NapC protein] [extracellular] -> a ubiquinone [cytosol] + 2 H+ [extracellular] + 2 a reduced [NapC protein] [extracellular]
   Genes: (CP000802_1_2332) or (CP000802_1_2331)

3. sn-glycerol 3-phosphate:ubiquinone oxidoreductase
   a ubiquinone + sn-glycerol 3-phosphate -> an ubiquinol + glycerone phosphate  (cytosol)
   Genes: (CP000802_1_2372) or (CP000802_1_3625) or (CP000802_1_2373) or (CP000802_1_2374)

Genes: CP000802_1_2329, CP000802_1_1543, CP000802_1_2333, CP000802_1_2331, CP000802_1_2330, CP000802_1_2332, CP000802_1_1962, CP000802_1_2334, CP000802_1_1328, CP000802_1_1331, CP000802_1_1330, CP000802_1_1329, CP000802_1_1546, CP000802_1_1102, CP000802_1_1544, CP000802_1_1545, CP000802_1_4315, CP000802_1_2372, CP000802_1_3625, CP000802_1_2373, CP000802_1_2374